De Novo Triacylglycerol Biosynthesis TG(i-21:0/a-25:0/i-15:0) (SMP0041222, PW042126)

Organism: Homo sapiens
Category: Metabolic

Summary:
A triglyceride (TG, triacylglycerol, TAG, or triacylglyceride) is an ester derived from glycerol and three fatty acids. Triglycerides are the main constituents of body fat in humans and other animals, as well as vegetable fat. They are also present in the blood to enable the bidirectional transference of adipose fat and blood glucose from the liver, and are a major component of human skin oils. (Wikipedia) De novo biosynthesis of triglycerides is also known as the phosphatidic acid pathway, and it is mainly associated with the liver and adipose tissue. All membrane-localized enzymes are coloured dark green in the image. First, dihydroxyacetone phosphate (or glycerone phosphate) from glycolysis is used by the cytosolic enzyme glycerol-3-phosphate dehydrogenase [NAD(+)] to synthesize sn-glycerol 3-phosphate. Second, the mitochondrial outer membrane enzyme glycerol-3-phosphate acyltransferase esterifies an acyl-group to the sn-1 position of sn-glycerol 3-phosphate to form 1-acyl-sn-glycerol 3-phosphate (lysophosphatidic acid or LPA). The next three steps are localized to the endoplasmic reticulum membrane. The enzyme 1-acyl-sn-glycerol-3-phosphate acyltransferase converts LPA into phosphatidic acid (1,2-diacyl-sn-glycerol 3-phosphate) by esterifying an acyl-group to the sn-2 position of the glycerol backbone. Next, magnesium-dependent phosphatidate phosphatase catalyzes the conversion of phosphatidic acid into diacylglycerol. Last, the enzyme diacylglycerol O-acyltransferase synthesizes triacylglycerol from diacylglycerol and a fatty acyl-CoA.

Steps:
1. NADH + Dihydroxyacetone phosphate + Hydrogen Ion => NAD + Glycerol 3-phosphate; enzyme: Glycerol-3-phosphate dehydrogenase [NAD(+)], cytoplasmic (GPD1)
2. Isoheneicosanoyl-CoA + Glycerol 3-phosphate => Coenzyme A + LPA(i-21:0/0:0); enzyme: Glycerol-3-phosphate acyltransferase 1, mitochondrial (GPAM)
3. LPA(i-21:0/0:0) + Anteisopentacosanoyl-CoA => Coenzyme A + PA(i-21:0/a-25:0); enzyme: 1-acyl-sn-glycerol-3-phosphate acyltransferase alpha (AGPAT1)
4. Water + PA(i-21:0/a-25:0) => DG(i-21:0/a-25:0/0:0) + Phosphate; enzyme: Phosphatidate phosphatase LPIN1 (LPIN1)
5. DG(i-21:0/a-25:0/0:0) + Isopentadecanoyl-CoA => TG(i-21:0/a-25:0/i-15:0) + Coenzyme A; enzyme: Diacylglycerol O-acyltransferase 1 (DGAT1)

Linked pathways:
Glycolysis via Dihydroxyacetone phosphate

Proteins:
Glycerol-3-phosphate acyltransferase 1, mitochondrial (GPAM, Q9HCL2); Glycerol-3-phosphate dehydrogenase [NAD(+)], cytoplasmic (GPD1, P21695); 1-acyl-sn-glycerol-3-phosphate acyltransferase alpha (AGPAT1, Q99943); Diacylglycerol O-acyltransferase 1 (DGAT1, O75907); Phosphatidate phosphatase LPIN1 (LPIN1, Q14693)

Metabolites:
Anteisopentacosanoyl-CoA; Coenzyme A; DG(i-21:0/a-25:0/0:0); Dihydroxyacetone phosphate; Glycerol 3-phosphate; Hydrogen Ion; Isoheneicosanoyl-CoA; Isopentadecanoyl-CoA; LPA(i-21:0/0:0); NAD; NADH; PA(i-21:0/a-25:0); Phosphate; TG(i-21:0/a-25:0/i-15:0); Water

References:
PMID 18238778, PMID 21873652, PMID 16214399, PMID 8944226, PMID 24549054, PMID 7772607, PMID 14702039, PMID 17974005